AGORA2 Clostridium hathewayi WAL 18680: Fatty acid synthesis
Organism: Clostridium hathewayi WAL 18680
87 reactions and 12 genes.

reaction | equation | compartment | EC | gene rule | PMID
3-oxoacyl-[acyl-carrier-protein] synthase (n-C10:0) | proton + Malonyl-[acyl-carrier protein] + Octanoyl-ACP (n-C8:0ACP) → 3-Oxodecanoyl-[acyl-carrier protein] + acyl carrier protein + Carbon dioxide | cytosol | 2.3.1.41 | HMPREF9473_RS25450 and HMPREF9473_RS25475 | -
3-oxoacyl-[acyl-carrier-protein] reductase (n-C10:0) | 3-Oxodecanoyl-[acyl-carrier protein] + proton + Nicotinamide adenine dinucleotide phosphate - reduced ⇌ (R)-3-Hydroxydecanoyl-[acyl-carrier protein] + Nicotinamide adenine dinucleotide phosphate | cytosol | 1.1.1.100 | HMPREF9473_RS07975 or HMPREF9473_RS20865 or HMPREF9473_RS01200 or HMPREF9473_RS25455 or HMPREF9473_RS22265 or HMPREF9473_RS04825 or HMPREF9473_RS09535 or HMPREF9473_RS25330 | -
10-methyl-undecanoyl-ACPmalonyl-[acyl-carrier-protein] C-acyltransferase (decarboxylating) | 10-methyl-undecanoyl-ACP + proton + Malonyl-[acyl-carrier protein] → 12-methyl-3-oxo-tridecanoyl-ACP + acyl carrier protein + Carbon dioxide | cytosol | 2.3.1.41 | HMPREF9473_RS25450 and HMPREF9473_RS25475 | -
12-methyl-3-oxo-tridecanoyl-ACPNADP+ oxidoreductase | 12-methyl-3-oxo-tridecanoyl-ACP + proton + Nicotinamide adenine dinucleotide phosphate - reduced ⇌ 12-methyl-3-hydroxy-tridecanoyl-ACP + Nicotinamide adenine dinucleotide phosphate | cytosol | 1.1.1.100 | HMPREF9473_RS25455 or HMPREF9473_RS22265 or HMPREF9473_RS04825 or HMPREF9473_RS07975 or HMPREF9473_RS01200 or HMPREF9473_RS20865 or HMPREF9473_RS25330 or HMPREF9473_RS09535 | -
3-oxoacyl-[acyl-carrier-protein] synthase (n-C12:0) | Decanoyl-ACP (n-C10:0ACP) + proton + Malonyl-[acyl-carrier protein] → 3-Oxododecanoyl-[acyl-carrier protein] + acyl carrier protein + Carbon dioxide | cytosol | 2.3.1.41 | HMPREF9473_RS25450 and HMPREF9473_RS25475 | -
3-oxoacyl-[acyl-carrier-protein] reductase (n-C12:0) | 3-Oxododecanoyl-[acyl-carrier protein] + proton + Nicotinamide adenine dinucleotide phosphate - reduced ⇌ (R)-3-Hydroxydodecanoyl-[acyl-carrier protein] + Nicotinamide adenine dinucleotide phosphate | cytosol | 1.1.1.100 | HMPREF9473_RS22265 or HMPREF9473_RS25455 or HMPREF9473_RS04825 or HMPREF9473_RS07975 or HMPREF9473_RS01200 or HMPREF9473_RS20865 or HMPREF9473_RS25330 or HMPREF9473_RS09535 | -
12-methyl-tridecanoyl-ACPmalonyl-[acyl-carrier-protein] C-acyltransferase (decarboxylating) | 12-methyl-tridecanoyl-ACP + proton + Malonyl-[acyl-carrier protein] → 14-methyl-3-oxo-pentadecanoyl-ACP + acyl carrier protein + Carbon dioxide | cytosol | 2.3.1.41 | HMPREF9473_RS25450 and HMPREF9473_RS25475 | -
14-methyl-3-oxo-pentadecanoyl-ACPNADP+ oxidoreductase | 14-methyl-3-oxo-pentadecanoyl-ACP + proton + Nicotinamide adenine dinucleotide phosphate - reduced ⇌ 14-methyl-3-hydroxy-pentadecanoyl-ACP + Nicotinamide adenine dinucleotide phosphate | cytosol | 1.1.1.100 | HMPREF9473_RS07975 or HMPREF9473_RS01200 or HMPREF9473_RS20865 or HMPREF9473_RS22265 or HMPREF9473_RS25455 or HMPREF9473_RS04825 or HMPREF9473_RS09535 or HMPREF9473_RS25330 | -
3-oxoacyl-[acyl-carrier-protein] synthase (n-C14:0) | Dodecanoyl-ACP (n-C12:0ACP) + proton + Malonyl-[acyl-carrier protein] → 3-Oxotetradecanoyl-[acyl-carrier protein] + acyl carrier protein + Carbon dioxide | cytosol | 2.3.1.41 | HMPREF9473_RS25475 and HMPREF9473_RS25450 | -
3-oxoacyl-[acyl-carrier-protein] reductase (n-C14:0) | 3-Oxotetradecanoyl-[acyl-carrier protein] + proton + Nicotinamide adenine dinucleotide phosphate - reduced ⇌ (R)-3-Hydroxytetradecanoyl-[acyl-carrier protein] + Nicotinamide adenine dinucleotide phosphate | cytosol | 1.1.1.100 | HMPREF9473_RS25330 or HMPREF9473_RS09535 or HMPREF9473_RS07975 or HMPREF9473_RS01200 or HMPREF9473_RS20865 or HMPREF9473_RS22265 or HMPREF9473_RS25455 or HMPREF9473_RS04825 | -
3-oxoacyl-[acyl-carrier-protein] synthase (n-C16:0) | proton + Malonyl-[acyl-carrier protein] + Myristoyl-ACP (n-C14:0ACP) → 3-Oxohexadecanoyl-[acyl-carrier protein] + acyl carrier protein + Carbon dioxide | cytosol | 2.3.1.41 | HMPREF9473_RS25450 and HMPREF9473_RS25475 | -
3-oxoacyl-[acyl-carrier-protein] reductase (n-C16:0) | 3-Oxohexadecanoyl-[acyl-carrier protein] + proton + Nicotinamide adenine dinucleotide phosphate - reduced ⇌ R-3-hydroxypalmitoyl-[acyl-carrier protein] + Nicotinamide adenine dinucleotide phosphate | cytosol | 1.1.1.100 | HMPREF9473_RS20865 or HMPREF9473_RS01200 or HMPREF9473_RS07975 or HMPREF9473_RS04825 or HMPREF9473_RS25455 or HMPREF9473_RS22265 or HMPREF9473_RS09535 or HMPREF9473_RS25330 | -
3-oxoacyl-[acyl-carrier-protein] synthase (n-C18:0) | proton + Malonyl-[acyl-carrier protein] + Palmitoyl-ACP (n-C16:0ACP) → 3-Oxooctadecanoyl-[acyl-carrier protein] + acyl carrier protein + Carbon dioxide | cytosol | 2.3.1.41 | HMPREF9473_RS25475 and HMPREF9473_RS25450 | -
3-oxoacyl-[acyl-carrier-protein] reductase (n-C18:0) | 3-Oxooctadecanoyl-[acyl-carrier protein] + proton + Nicotinamide adenine dinucleotide phosphate - reduced ⇌ (R)-3-Hydroxyoctadecanoyl-[acyl-carrier protein] + Nicotinamide adenine dinucleotide phosphate | cytosol | 1.1.1.100 | HMPREF9473_RS09535 or HMPREF9473_RS25330 or HMPREF9473_RS22265 or HMPREF9473_RS25455 or HMPREF9473_RS04825 or HMPREF9473_RS07975 or HMPREF9473_RS20865 or HMPREF9473_RS01200 | -
2-methylpropionyl-ACPmalonyl-[acyl-carrier-protein] C-acyltransferase (decarboxylating) | 2-methylpropionyl-ACP,isobutyryl-ACP + proton + Malonyl-[acyl-carrier protein] → 4-methyl-3-oxo-pentanoyl-ACP + acyl carrier protein + Carbon dioxide | cytosol | 2.3.1.41 | HMPREF9473_RS25475 and HMPREF9473_RS25450 | -
4-methyl-3-oxo-pentanoyl-ACPNADP+ oxidoreductase | 4-methyl-3-oxo-pentanoyl-ACP + proton + Nicotinamide adenine dinucleotide phosphate - reduced ⇌ 4-methyl-3-hydroxy-pentanoyl-ACP + Nicotinamide adenine dinucleotide phosphate | cytosol | 1.1.1.100 | HMPREF9473_RS09535 or HMPREF9473_RS25330 or HMPREF9473_RS04825 or HMPREF9473_RS22265 or HMPREF9473_RS25455 or HMPREF9473_RS20865 or HMPREF9473_RS01200 or HMPREF9473_RS07975 | -
3-methylbutanoyl-ACPmalonyl-[acyl-carrier-protein] C-acyltransferase (decarboxylating) | 3-methylbutanoyl-ACP,isovaleryl-ACP + proton + Malonyl-[acyl-carrier protein] → 5-methyl-3-oxo-hexanoyl-ACP + acyl carrier protein + Carbon dioxide | cytosol | 2.3.1.41 | HMPREF9473_RS25475 and HMPREF9473_RS25450 | -
5-methyl-3-oxo-hexanoyl-ACPNADP+ oxidoreductase | 5-methyl-3-oxo-hexanoyl-ACP + proton + Nicotinamide adenine dinucleotide phosphate - reduced ⇌ 5-methyl-3-hydroxy-hexanoyl-ACP + Nicotinamide adenine dinucleotide phosphate | cytosol | 1.1.1.100 | HMPREF9473_RS07975 or HMPREF9473_RS20865 or HMPREF9473_RS01200 or HMPREF9473_RS22265 or HMPREF9473_RS25455 or HMPREF9473_RS04825 or HMPREF9473_RS25330 or HMPREF9473_RS09535 | -
5-methyl-3-hydroxy-hexanoyl-ACP hydro-lyase | 5-methyl-3-hydroxy-hexanoyl-ACP → 5-methyl-trans-hex-2-enoyl-ACP + Water | cytosol | 4.2.1.59 | - | -
5mthex2eACP[c][e]:nad[c]P+ oxidoreductase (A-specific) | 5-methyl-trans-hex-2-enoyl-ACP + proton + Nicotinamide adenine dinucleotide phosphate - reduced → 5-methyl-hexanoyl-ACP + Nicotinamide adenine dinucleotide phosphate | cytosol | 1.3.1.10 | - | -
5-methyl-hexanoyl-ACPmalonyl-[acyl-carrier-protein] C-acyltransferase (decarboxylating) | 5-methyl-hexanoyl-ACP + proton + Malonyl-[acyl-carrier protein] → 7-methyl-3-oxo-octanoyl-ACP + acyl carrier protein + Carbon dioxide | cytosol | 2.3.1.41 | HMPREF9473_RS25475 and HMPREF9473_RS25450 | -
7-methyl-3-oxo-octanoyl-ACPNADP+ oxidoreductase | 7-methyl-3-oxo-octanoyl-ACP + proton + Nicotinamide adenine dinucleotide phosphate - reduced ⇌ 7-methyl-3-hydroxy-octanoyl-ACP + Nicotinamide adenine dinucleotide phosphate | cytosol | 1.1.1.100 | HMPREF9473_RS25330 or HMPREF9473_RS09535 or HMPREF9473_RS01200 or HMPREF9473_RS20865 or HMPREF9473_RS07975 or HMPREF9473_RS04825 or HMPREF9473_RS22265 or HMPREF9473_RS25455 | -
7-methyl-3-hydroxy-octanoyl-ACP hydro-lyase | 7-methyl-3-hydroxy-octanoyl-ACP → 7-methyl-trans-oct-2-enoyl-ACP + Water | cytosol | 4.2.1.59 | - | -
7mtoct2eACP[c][e]:nad[c]P+ oxidoreductase (A-specific) | 7-methyl-trans-oct-2-enoyl-ACP + proton + Nicotinamide adenine dinucleotide phosphate - reduced → 7-methyl-octanoyl-ACP + Nicotinamide adenine dinucleotide phosphate | cytosol | 1.3.1.10 | - | -
7-methyl-octanoyl-ACPmalonyl-[acyl-carrier-protein] C-acyltransferase (decarboxylating) | 7-methyl-octanoyl-ACP + proton + Malonyl-[acyl-carrier protein] → 9-methyl-3-oxo-decanoyl-ACP + acyl carrier protein + Carbon dioxide | cytosol | 2.3.1.41 | HMPREF9473_RS25475 and HMPREF9473_RS25450 | -
9-methyl-3-oxo-decanoyl-ACPNADP+ oxidoreductase | 9-methyl-3-oxo-decanoyl-ACP + proton + Nicotinamide adenine dinucleotide phosphate - reduced ⇌ 9-methyl-3-hydroxy-decanoyl-ACP + Nicotinamide adenine dinucleotide phosphate | cytosol | 1.1.1.100 | HMPREF9473_RS07975 or HMPREF9473_RS01200 or HMPREF9473_RS20865 or HMPREF9473_RS25455 or HMPREF9473_RS22265 or HMPREF9473_RS04825 or HMPREF9473_RS09535 or HMPREF9473_RS25330 | -
9-methyl-3-hydroxy-decanoyl-ACP hydro-lyase | 9-methyl-3-hydroxy-decanoyl-ACP → 9-methyl-trans-dec-2-enoyl-ACP + Water | cytosol | 4.2.1.59 | - | -
9-methyl-trans-dec-2-enoyl-ACPNAD+ oxidoreductase (A-specific) | 9-methyl-trans-dec-2-enoyl-ACP + proton + Nicotinamide adenine dinucleotide - reduced → 9-methyl-decanoyl-ACP + Nicotinamide adenine dinucleotide | cytosol | 1.3.1.9 | - | -
9-methyl-decanoyl-ACPmalonyl-[acyl-carrier-protein] C-acyltransferase (decarboxylating) | 9-methyl-decanoyl-ACP + proton + Malonyl-[acyl-carrier protein] → 11-methyl-3-oxo-dodecanoyl-ACP + acyl carrier protein + Carbon dioxide | cytosol | 2.3.1.41 | HMPREF9473_RS25475 and HMPREF9473_RS25450 | -
11-methyl-3-oxo-dodecanoyl-ACPNADP+ oxidoreductase | 11-methyl-3-oxo-dodecanoyl-ACP + proton + Nicotinamide adenine dinucleotide phosphate - reduced ⇌ 11-methyl-3-hydroxy-dodecanoyl-ACP + Nicotinamide adenine dinucleotide phosphate | cytosol | 1.1.1.100 | HMPREF9473_RS20865 or HMPREF9473_RS01200 or HMPREF9473_RS07975 or HMPREF9473_RS04825 or HMPREF9473_RS25455 or HMPREF9473_RS22265 or HMPREF9473_RS09535 or HMPREF9473_RS25330 | -
11-methyl-3-hydroxy-dodecanoyl-ACP hydro-lyase | 11-methyl-3-hydroxy-dodecanoyl-ACP → 11-methyl-trans-dodec-2-enoyl-ACP + Water | cytosol | 4.2.1.59 | - | -
11-methyl-trans-dodec-2-enoyl-ACPNAD+ oxidoreductase (A-specific) | 11-methyl-trans-dodec-2-enoyl-ACP + proton + Nicotinamide adenine dinucleotide - reduced → 11-methyl-dodecanoyl-ACP + Nicotinamide adenine dinucleotide | cytosol | 1.3.1.9 | - | -
11-methyl-dodecanoyl-ACPmalonyl-[acyl-carrier-protein] C-acyltransferase (decarboxylating) | 11-methyl-dodecanoyl-ACP + proton + Malonyl-[acyl-carrier protein] → 13-methyl-3-oxo-tetra-decanoyl-ACP + acyl carrier protein + Carbon dioxide | cytosol | 2.3.1.41 | HMPREF9473_RS25450 and HMPREF9473_RS25475 | -
13-methyl-3-oxo-tetra-decanoyl-ACPNADP+ oxidoreductase | 13-methyl-3-oxo-tetra-decanoyl-ACP + proton + Nicotinamide adenine dinucleotide phosphate - reduced ⇌ 13-methyl-3-hydroxy-tetra-decanoyl-ACP + Nicotinamide adenine dinucleotide phosphate | cytosol | 1.1.1.100 | HMPREF9473_RS25455 or HMPREF9473_RS22265 or HMPREF9473_RS04825 or HMPREF9473_RS07975 or HMPREF9473_RS01200 or HMPREF9473_RS20865 or HMPREF9473_RS25330 or HMPREF9473_RS09535 | -
13-methyl-3-hydroxy-tetra-decanoyl-ACP hydro-lyase | 13-methyl-3-hydroxy-tetra-decanoyl-ACP → 13-methyl-trans-tetra-dec-2-enoyl-ACP + Water | cytosol | 4.2.1.59 | - | -
13-methyl-trans-tetra-dec-2-enoyl-ACPNAD+ oxidoreductase (A-specific) | 13-methyl-trans-tetra-dec-2-enoyl-ACP + proton + Nicotinamide adenine dinucleotide - reduced → 13-methyl-tetra-decanoyl-ACP + Nicotinamide adenine dinucleotide | cytosol | 1.3.1.9 | - | -
13-methyl-tetra-decanoyl-ACPmalonyl-[acyl-carrier-protein] C-acyltransferase (decarboxylating) | 13-methyl-tetra-decanoyl-ACP + proton + Malonyl-[acyl-carrier protein] → 15-methyl-3-oxo-hexa-decanoyl-ACP + acyl carrier protein + Carbon dioxide | cytosol | 2.3.1.41 | HMPREF9473_RS25475 and HMPREF9473_RS25450 | -
15-methyl-3-oxo-hexa-decanoyl-ACPNADP+ oxidoreductase | 15-methyl-3-oxo-hexa-decanoyl-ACP + proton + Nicotinamide adenine dinucleotide phosphate - reduced ⇌ 15-methyl-3-hydroxy-hexa-decanoyl-ACP + Nicotinamide adenine dinucleotide phosphate | cytosol | 1.1.1.100 | HMPREF9473_RS09535 or HMPREF9473_RS25330 or HMPREF9473_RS07975 or HMPREF9473_RS20865 or HMPREF9473_RS01200 or HMPREF9473_RS22265 or HMPREF9473_RS25455 or HMPREF9473_RS04825 | -
15-methyl-3-hydroxy-hexa-decanoyl-ACP hydro-lyase | 15-methyl-3-hydroxy-hexa-decanoyl-ACP → 15-methyl-trans-hexa-dec-2-enoyl-ACP + Water | cytosol | 4.2.1.59 | - | -
15-methyl-trans-hexa-dec-2-enoyl-ACPNAD+ oxidoreductase (A-specific) | 15-methyl-trans-hexa-dec-2-enoyl-ACP + proton + Nicotinamide adenine dinucleotide - reduced → 15-methyl-hexa-decanoyl-ACP + Nicotinamide adenine dinucleotide | cytosol | 1.3.1.9 | - | -
4-methyl-3-oxo-hexanoyl-ACPmalonyl-[acyl-carrier-protein] C-acyltransferase (decarboxylating) | 2-methylbutanoyl-ACP,2-methylbutyryl-ACP + proton + Malonyl-[acyl-carrier protein] → 4-methyl-3-oxo-hexanoyl-ACP + acyl carrier protein + Carbon dioxide | cytosol | 2.3.1.41 | HMPREF9473_RS25475 and HMPREF9473_RS25450 | -
4-methyl-3-oxo-hexanoyl-ACPNADP+ oxidoreductase | 4-methyl-3-oxo-hexanoyl-ACP + proton + Nicotinamide adenine dinucleotide phosphate - reduced ⇌ 4-methyl-3-hydroxy-hexanoyl-ACP + Nicotinamide adenine dinucleotide phosphate | cytosol | 1.1.1.100 | HMPREF9473_RS22265 or HMPREF9473_RS25455 or HMPREF9473_RS04825 or HMPREF9473_RS07975 or HMPREF9473_RS01200 or HMPREF9473_RS20865 or HMPREF9473_RS25330 or HMPREF9473_RS09535 | -
4-methyl-3-hydroxy-hexanoyl-ACP hydro-lyase | 4-methyl-3-hydroxy-hexanoyl-ACP → 4-methyl-trans-hex-2-enoyl-ACP + Water | cytosol | 4.2.1.59 | - | -
4mthex2eACP[c][e]:nad[c]P+ oxidoreductase (A-specific) | 4-methyl-trans-hex-2-enoyl-ACP + proton + Nicotinamide adenine dinucleotide phosphate - reduced → 4-methyl-hexanoyl-ACP + Nicotinamide adenine dinucleotide phosphate | cytosol | 1.3.1.10 | - | -
4-methyl-hexanoyl-ACPmalonyl-[acyl-carrier-protein] C-acyltransferase (decarboxylating) | 4-methyl-hexanoyl-ACP + proton + Malonyl-[acyl-carrier protein] → 6-methyl-3-oxo-octanoyl-ACP + acyl carrier protein + Carbon dioxide | cytosol | 2.3.1.41 | HMPREF9473_RS25450 and HMPREF9473_RS25475 | -
6-methyl-3-oxo-octanoyl-ACPNADP+ oxidoreductase | 6-methyl-3-oxo-octanoyl-ACP + proton + Nicotinamide adenine dinucleotide phosphate - reduced ⇌ 6-methyl-3-hydroxy-octanoyl-ACP + Nicotinamide adenine dinucleotide phosphate | cytosol | 1.1.1.100 | HMPREF9473_RS25330 or HMPREF9473_RS09535 or HMPREF9473_RS20865 or HMPREF9473_RS01200 or HMPREF9473_RS07975 or HMPREF9473_RS04825 or HMPREF9473_RS22265 or HMPREF9473_RS25455 | -
6-methyl-3-hydroxy-octanoyl-ACP hydro-lyase | 6-methyl-3-hydroxy-octanoyl-ACP → 6-methyl-trans-oct-2-enoyl-ACP + Water | cytosol | 4.2.1.59 | - | -
6-methyl-trans-oct-2-enoyl-ACPNAD+ oxidoreductase (A-specific) | 6-methyl-trans-oct-2-enoyl-ACP + proton + Nicotinamide adenine dinucleotide - reduced → 6-methyl-octanoyl-ACP + Nicotinamide adenine dinucleotide | cytosol | 1.3.1.9 | - | -
6-methyl-octanoyl-ACPmalonyl-[acyl-carrier-protein] C-acyltransferase (decarboxylating) | 6-methyl-octanoyl-ACP + proton + Malonyl-[acyl-carrier protein] → 8-methyl-3-oxo-decanoyl-ACP + acyl carrier protein + Carbon dioxide | cytosol | 2.3.1.41 | HMPREF9473_RS25450 and HMPREF9473_RS25475 | -
8-methyl-3-oxo-decanoyl-ACPNADP+ oxidoreductase | 8-methyl-3-oxo-decanoyl-ACP + proton + Nicotinamide adenine dinucleotide phosphate - reduced ⇌ 8-methyl-3-hydroxy-decanoyl-ACP + Nicotinamide adenine dinucleotide phosphate | cytosol | 1.1.1.100 | HMPREF9473_RS25330 or HMPREF9473_RS09535 or HMPREF9473_RS04825 or HMPREF9473_RS22265 or HMPREF9473_RS25455 or HMPREF9473_RS20865 or HMPREF9473_RS01200 or HMPREF9473_RS07975 | -
8-methyl-3-hydroxy-decanoyl-ACP hydro-lyase | 8-methyl-3-hydroxy-decanoyl-ACP → 8-methyl-trans-dec-2-enoyl-ACP + Water | cytosol | 4.2.1.59 | - | -
8-methyl-trans-dec-2-enoyl-ACPNAD+ oxidoreductase (A-specific) | 8-methyl-trans-dec-2-enoyl-ACP + proton + Nicotinamide adenine dinucleotide - reduced → 8-methyl-decanoyl-ACP + Nicotinamide adenine dinucleotide | cytosol | 1.3.1.9 | - | -
8-methyl-decanoyl-ACPmalonyl-[acyl-carrier-protein] C-acyltransferase (decarboxylating) | 8-methyl-decanoyl-ACP + proton + Malonyl-[acyl-carrier protein] → 10-methyl-3-oxo-dodecanoyl-ACP + acyl carrier protein + Carbon dioxide | cytosol | 2.3.1.41 | HMPREF9473_RS25450 and HMPREF9473_RS25475 | -
10-methyl-3-oxo-dodecanoyl-ACPNADP+ oxidoreductase | 10-methyl-3-oxo-dodecanoyl-ACP + proton + Nicotinamide adenine dinucleotide phosphate - reduced ⇌ 10-methyl-3-hydroxy-dodecanoyl-ACP + Nicotinamide adenine dinucleotide phosphate | cytosol | 1.1.1.100 | HMPREF9473_RS25455 or HMPREF9473_RS22265 or HMPREF9473_RS04825 or HMPREF9473_RS07975 or HMPREF9473_RS01200 or HMPREF9473_RS20865 or HMPREF9473_RS25330 or HMPREF9473_RS09535 | -
10-methyl-3-hydroxy-dodecanoyl-ACP hydro-lyase | 10-methyl-3-hydroxy-dodecanoyl-ACP → 10-methyl-trans-dodec-2-enoyl-ACP + Water | cytosol | 4.2.1.59 | - | -
10mtddec2eACP[c][e]:nad[c]P+ oxidoreductase (A-specific) | 10-methyl-trans-dodec-2-enoyl-ACP + proton + Nicotinamide adenine dinucleotide phosphate - reduced → 10-methyl-dodecanoyl-ACP + Nicotinamide adenine dinucleotide phosphate | cytosol | 1.3.1.10 | - | -
10-methyl-dodecanoyl-ACPmalonyl-[acyl-carrier-protein] C-acyltransferase (decarboxylating) | 10-methyl-dodecanoyl-ACP + proton + Malonyl-[acyl-carrier protein] → 12-methyl-3-oxo-tetra-decanoyl-ACP + acyl carrier protein + Carbon dioxide | cytosol | 2.3.1.41 | HMPREF9473_RS25450 and HMPREF9473_RS25475 | -
12-methyl-3-oxo-tetra-decanoyl-ACPNADP+ oxidoreductase | 12-methyl-3-oxo-tetra-decanoyl-ACP + proton + Nicotinamide adenine dinucleotide phosphate - reduced ⇌ 12-methyl-3-hydroxy-tetra-decanoyl-ACP + Nicotinamide adenine dinucleotide phosphate | cytosol | 1.1.1.100 | HMPREF9473_RS25455 or HMPREF9473_RS22265 or HMPREF9473_RS04825 or HMPREF9473_RS07975 or HMPREF9473_RS20865 or HMPREF9473_RS01200 or HMPREF9473_RS09535 or HMPREF9473_RS25330 | -
12-methyl-3-hydroxy-tetra-decanoyl-ACP hydro-lyase | 12-methyl-3-hydroxy-tetra-decanoyl-ACP → 12-methyl-trans-tetra-dec-2-enoyl-ACP + Water | cytosol | 4.2.1.59 | - | -
12-methyl-trans-tetra-dec-2-enoyl-ACPNAD+ oxidoreductase (A-specific) | 12-methyl-trans-tetra-dec-2-enoyl-ACP + proton + Nicotinamide adenine dinucleotide - reduced → 12-methyl-tetra-decanoyl-ACP + Nicotinamide adenine dinucleotide | cytosol | 1.3.1.9 | - | -
12-methyl-tetra-decanoyl-ACPmalonyl-[acyl-carrier-protein] C-acyltransferase (decarboxylating) | 12-methyl-tetra-decanoyl-ACP + proton + Malonyl-[acyl-carrier protein] → 14-methyl-3-oxo-hexa-decanoyl-ACP + acyl carrier protein + Carbon dioxide | cytosol | 2.3.1.41 | HMPREF9473_RS25475 and HMPREF9473_RS25450 | -
14-methyl-3-oxo-hexa-decanoyl-ACPNADP+ oxidoreductase | 14-methyl-3-oxo-hexa-decanoyl-ACP + proton + Nicotinamide adenine dinucleotide phosphate - reduced ⇌ 14-methyl-3-hydroxy-hexa-decanoyl-ACP + Nicotinamide adenine dinucleotide phosphate | cytosol | 1.1.1.100 | HMPREF9473_RS09535 or HMPREF9473_RS25330 or HMPREF9473_RS04825 or HMPREF9473_RS22265 or HMPREF9473_RS25455 or HMPREF9473_RS01200 or HMPREF9473_RS20865 or HMPREF9473_RS07975 | -
14-methyl-3-hydroxy-hexa-decanoyl-ACP hydro-lyase | 14-methyl-3-hydroxy-hexa-decanoyl-ACP → 14-methyl-trans-hexa-dec-2-enoyl-ACP + Water | cytosol | 4.2.1.59 | - | -
14mtpalm2eACP[c][e]:nad[c]P+ oxidoreductase (A-specific) | 14-methyl-trans-hexa-dec-2-enoyl-ACP + proton + Nicotinamide adenine dinucleotide phosphate - reduced → 14-methyl-hexa-decanoyl-ACP + Nicotinamide adenine dinucleotide phosphate | cytosol | 1.3.1.10 | - | -
4-methyl-pentanoyl-ACPmalonyl-[acyl-carrier-protein] C-acyltransferase (decarboxylating) | 4-methyl-pentanoyl-ACP + proton + Malonyl-[acyl-carrier protein] → 6-methyl-3-oxo-heptanoyl-ACP + acyl carrier protein + Carbon dioxide | cytosol | 2.3.1.41 | HMPREF9473_RS25475 and HMPREF9473_RS25450 | -
6-methyl-3-oxo-heptanoyl-ACPNADP+ oxidoreductase | 6-methyl-3-oxo-heptanoyl-ACP + proton + Nicotinamide adenine dinucleotide phosphate - reduced ⇌ 6-methyl-3-hydroxy-heptanoyl-ACP + Nicotinamide adenine dinucleotide phosphate | cytosol | 1.1.1.100 | HMPREF9473_RS25330 or HMPREF9473_RS09535 or HMPREF9473_RS07975 or HMPREF9473_RS01200 or HMPREF9473_RS20865 or HMPREF9473_RS25455 or HMPREF9473_RS22265 or HMPREF9473_RS04825 | -
3-oxoacyl-[acyl-carrier-protein] synthase (n-C6:0) | Butyryl-ACP (n-C4:0ACP) + proton + Malonyl-[acyl-carrier protein] → 3-Oxohexanoyl-[acyl-carrier protein] + acyl carrier protein + Carbon dioxide | cytosol | 2.3.1.41 | HMPREF9473_RS25475 and HMPREF9473_RS25450 | -
3-oxoacyl-[acyl-carrier-protein] reductase (n-C6:0) | 3-Oxohexanoyl-[acyl-carrier protein] + proton + Nicotinamide adenine dinucleotide phosphate - reduced ⇌ (R)-3-Hydroxyhexanoyl-[acyl-carrier protein] + Nicotinamide adenine dinucleotide phosphate | cytosol | 1.1.1.100 | HMPREF9473_RS09535 or HMPREF9473_RS25330 or HMPREF9473_RS01200 or HMPREF9473_RS20865 or HMPREF9473_RS07975 or HMPREF9473_RS04825 or HMPREF9473_RS22265 or HMPREF9473_RS25455 | -
6-methyl-heptanoyl-ACPmalonyl-[acyl-carrier-protein] C-acyltransferase (decarboxylating) | 6-methyl-heptanoyl-ACP + proton + Malonyl-[acyl-carrier protein] → 8-methyl-3-oxo-nonanoyl-ACP + acyl carrier protein + Carbon dioxide | cytosol | 2.3.1.41 | HMPREF9473_RS25450 and HMPREF9473_RS25475 | -
8-methyl-3-oxo-nonanoyl-ACPNADP+ oxidoreductase | 8-methyl-3-oxo-nonanoyl-ACP + proton + Nicotinamide adenine dinucleotide phosphate - reduced ⇌ 8-methyl-3-hydroxy-nonanoyl-ACP + Nicotinamide adenine dinucleotide phosphate | cytosol | 1.1.1.100 | HMPREF9473_RS04825 or HMPREF9473_RS22265 or HMPREF9473_RS25455 or HMPREF9473_RS20865 or HMPREF9473_RS01200 or HMPREF9473_RS07975 or HMPREF9473_RS09535 or HMPREF9473_RS25330 | -
3-oxoacyl-[acyl-carrier-protein] synthase (n-C8:0) | proton + Hexanoyl-ACP (n-C6:0ACP) + Malonyl-[acyl-carrier protein] → 3-Oxooctanoyl-[acyl-carrier protein] + acyl carrier protein + Carbon dioxide | cytosol | 2.3.1.41 | HMPREF9473_RS25475 and HMPREF9473_RS25450 | -
3-oxoacyl-[acyl-carrier-protein] reductase (n-C8:0) | 3-Oxooctanoyl-[acyl-carrier protein] + proton + Nicotinamide adenine dinucleotide phosphate - reduced ⇌ (R)-3-Hydroxyoctanoyl-[acyl-carrier protein] + Nicotinamide adenine dinucleotide phosphate | cytosol | 1.1.1.100 | HMPREF9473_RS04825 or HMPREF9473_RS25455 or HMPREF9473_RS22265 or HMPREF9473_RS01200 or HMPREF9473_RS20865 or HMPREF9473_RS07975 or HMPREF9473_RS25330 or HMPREF9473_RS09535 | -
8-methyl-nonanoyl-ACPmalonyl-[acyl-carrier-protein] C-acyltransferase (decarboxylating) | 8-methyl-nonanoyl-ACP + proton + Malonyl-[acyl-carrier protein] → 10-methyl-3-oxo-undecanoyl-ACP + acyl carrier protein + Carbon dioxide | cytosol | 2.3.1.41 | HMPREF9473_RS25450 and HMPREF9473_RS25475 | -
10-methyl-3-oxo-undecanoyl-ACPNADP+ oxidoreductase | 10-methyl-3-oxo-undecanoyl-ACP + proton + Nicotinamide adenine dinucleotide phosphate - reduced ⇌ 10-methyl-3-hydroxy-undecanoyl-ACP + Nicotinamide adenine dinucleotide phosphate | cytosol | 1.1.1.100 | HMPREF9473_RS04825 or HMPREF9473_RS22265 or HMPREF9473_RS25455 or HMPREF9473_RS01200 or HMPREF9473_RS20865 or HMPREF9473_RS07975 or HMPREF9473_RS25330 or HMPREF9473_RS09535 | -
Fatty-Acid- Coenzyme A Ligase (Tetradecanoate) | ATP + Coenzyme A + tetradecanoate (n-C14:0) → AMP + Diphosphate + Tetradecanoyl-CoA (n-C14:0CoA) | cytosol | 6.2.1.3 | HMPREF9473_RS18615 or WP_006781746.1 | -
C160 Fatty Acid Activation | ATP + Coenzyme A + Hexadecanoate (n-C16:0) → AMP + Palmitoyl-CoA (n-C16:0CoA) + Diphosphate | cytosol | 6.2.1.3 | HMPREF9473_RS18615 or WP_006781746.1 | -
Fatty-Acid- Coenzyme A Ligase (Hexadecenoate) | ATP + Coenzyme A + Hexadecenoate (n-C16:1) ⇌ AMP + Hexadecenoyl-CoA (n-C16:1CoA) + Diphosphate | cytosol | - | HMPREF9473_RS18615 or WP_006781746.1 | -
C180 Fatty Acid Activation | ATP + Coenzyme A + octadecanoate (n-C18:0) → AMP + Diphosphate + Stearoyl-CoA (n-C18:0CoA) | cytosol | 6.2.1.3 | HMPREF9473_RS18615 or WP_006781746.1 | -
C181 Fatty Acid Activation | ATP + Coenzyme A + octadecenoate (n-C18:1) → AMP + Octadecenoyl-CoA (n-C18:1CoA) + Diphosphate | cytosol | 6.2.1.3 | WP_006781746.1 or HMPREF9473_RS18615 | -
fatty-acid--CoA ligase (ANTEISO15) | ATP + Coenzyme A + Fatty acid (Anteiso-C15:0) ⇌ fa4coa,Anteiso-C15:0 CoA Anteisopentadecanoyl-CoA + AMP + Diphosphate | cytosol | 6.2.1.3 | HMPREF9473_RS18615 or WP_006781746.1 | -
fatty-acid--CoA ligase (ANTEISO17) | ATP + Coenzyme A + Fatty acid (Anteiso-C17:0) ⇌ fa12coa,Anteiso-C17:0 CoA Anteisoheptadecanoyl-CoA + AMP + Diphosphate | cytosol | 6.2.1.3 | WP_006781746.1 or HMPREF9473_RS18615 | -
fatty-acid--CoA ligase (ISO14) | ATP + Coenzyme A + Fatty acid (Iso-C14:0) ⇌ AMP + fa1coa,Iso-C14:0 CoA Isotetradecanoyl-CoA + Diphosphate | cytosol | 6.2.1.3 | HMPREF9473_RS18615 or WP_006781746.1 | -
fatty-acid--CoA ligase (ISO15) | ATP + Coenzyme A + Fatty acid (Iso-C15:0) ⇌ AMP + fa3coa,Iso-C15:0 CoA Isopentadecanoyl-CoA + Diphosphate | cytosol | 6.2.1.3 | HMPREF9473_RS18615 or WP_006781746.1 | -
fatty-acid--CoA ligase (ISO16) | ATP + Coenzyme A + Fatty acid (iso-C16:0) ⇌ AMP + fa6coa,Iso-C16:0 CoA Isohexadecanoyl-CoA + Diphosphate | cytosol | 6.2.1.3 | HMPREF9473_RS18615 or WP_006781746.1 | -
fatty-acid--CoA ligase (ISO17) | ATP + Coenzyme A + Fatty acid (Iso-C17:0) ⇌ AMP + fa11coa, Iso-C17:0 CoA Isoheptadecanoyl-CoA + Diphosphate | cytosol | 6.2.1.3 | WP_006781746.1 or HMPREF9473_RS18615 | -
beta-ketoacyl-ACP synthase | Acetyl-ACP + proton + Malonyl-[acyl-carrier protein] → acyl carrier protein + Acetoacetyl-ACP + Carbon dioxide | cytosol | 2.3.1.41 | HMPREF9473_RS25475 and HMPREF9473_RS25450 | -
3-oxoacyl-[acyl-carrier-protein] reductase (n-C4:0) | Acetoacetyl-ACP + proton + Nicotinamide adenine dinucleotide phosphate - reduced ⇌ (3R)-3-Hydroxyacyl-[acyl-carrier protein] + Nicotinamide adenine dinucleotide phosphate | cytosol | 1.1.1.100 | HMPREF9473_RS22265 or HMPREF9473_RS25455 or HMPREF9473_RS04825 or HMPREF9473_RS07975 or HMPREF9473_RS20865 or HMPREF9473_RS01200 or HMPREF9473_RS09535 or HMPREF9473_RS25330 | -